One subsystem of SRR9220704.asm1 (Gibbons-Lab/2021_microbiome_course_data), a genome-scale metabolic model of an organism or community that the file does not name: 11 reactions and 9 genes.
The model file names no subsystems; reactions are grouped by the subsystem or pathway that their identifiers have in BiGG, VMH, KEGG or MetaCyc, so a group may be only a fragment of its pathway.

1. DGTP:pyruvate 2-O-phosphotransferase, cytosol, EC 2.7.1.40
   DGDP + H+ + Phosphoenolpyruvate -> DGTP + Pyruvate  (cytosol)
   Genes: k141_173_37 or k141_204_20
   Rhea 30791, 30792; KEGG R01858; MetaNetX MNXR95613

2. Allantoin transport in via proton symport
   Allantoin [extracellular space] + H+ [extracellular space] -> Allantoin [cytosol] + H+ [cytosol]
   Genes: k141_275_4
   MetaNetX MNXR95770

3. ANTDR
   ATP + Reduced FMN -> DATP + FMN C17H19N4O9P + H2O  (cytosol)
   Genes: k141_247_13

4. Deoxyguanosine kinase, EC 2.7.1.113, 2.7.1.145, 2.7.1.74
   ATP + Deoxyguanosine -> ADP + DGMP + H+  (cytosol)
   Genes: k141_260_17
   Rhea 19201, 19202; KEGG R01967; MetaNetX MNXR97323

5. GDPDPKE
   ATP + GTP + 6 H+ -> AMP + PppGpp  (cytosol)
   Genes: k141_260_15

6. GDTPR
   H2O + PppGpp -> 8 H+ + Phosphate + Guanosine 3',5'-bis(diphosphate)  (cytosol)
   Genes: k141_141_45

7. PPGPPDPE
   H2O + PppGpp -> GTP + 7 H+ + Diphosphate  (cytosol)
   Genes: k141_260_15

8. Ribosylpyrimidine nucleosidase, EC 3.2.2.1, 3.2.2.8
   Guanosine + H2O -> Guanine + D-Ribose  (cytosol)
   Genes: k141_228_15
   Rhea 30771, 30772; KEGG R01677; MetaNetX MNXR100392

9. Nucleoside diphosphate kinase  ATPIDP, EC 2.7.4.6
   ATP + IDP <-> ADP + ITP  (cytosol)
   Genes: k141_141_65
   Rhea 30347, 30348; KEGG R00722; MetaNetX MNXR101941

10. RNTR2_2
   Reduced FMN + GTP -> DGTP + FMN C17H19N4O9P + H2O  (cytosol)
   Genes: k141_247_13

11. DATP:pyruvate O2-phosphotransferase Purine metabolism EC:2.7.1.40
   DADP + H+ + Phosphoenolpyruvate -> DATP + Pyruvate  (cytosol)
   Genes: k141_204_20
   Rhea 30727, 30728; KEGG R01138; MetaNetX MNXR97145

Genes: k141_173_37, k141_204_20, k141_275_4, k141_247_13, k141_260_17, k141_260_15, k141_141_45, k141_228_15, k141_141_65

Subsystem: Purine metabolism